SRR9205826.asm1 (Gibbons-Lab/2021_microbiome_course_data): Fatty acid activation
Organism: an organism or community that the file does not name
7 reactions and 6 genes.
The model file names no subsystems; reactions are grouped by the subsystem or pathway that their identifiers have in BiGG, VMH, KEGG or MetaCyc, so a group may be only a fragment of its pathway.

reaction | equation | compartment | EC | gene rule | PMID
Fatty acid  CoA ligase  hexadecanoate | ATP + Coenzyme A + Hexadecanoate (n-C16:0) -> AMP + Palmitoyl-CoA (n-C16:0CoA) + Diphosphate | cytosol | 6.2.1.3 | k141_37_6 or k141_57_94 or k141_67_176 or k141_8_344 or k141_8_421 or k141_97_352 | -
Fatty acid  CoA ligase  hexadecenoate | ATP + Coenzyme A + Hexadecenoate (n-C16:1) -> AMP + Hexadecenoyl-CoA (n-C16:1CoA) + Diphosphate | cytosol | - | k141_37_6 or k141_57_94 or k141_67_176 or k141_8_344 or k141_8_421 or k141_97_352 | -
Fatty acid  CoA ligase  octadecanoate | ATP + Coenzyme A + Octadecanoate (n-C18:0) -> AMP + Diphosphate + Stearoyl-CoA (n-C18:0CoA) | cytosol | 6.2.1.3 | k141_37_6 or k141_57_94 or k141_67_176 or k141_8_344 or k141_8_421 or k141_97_352 | -
Fatty acid  CoA ligase  octadecenoate | ATP + Coenzyme A + Octadecenoate (n-C18:1) -> AMP + Octadecenoyl-CoA (n-C18:1CoA) + Diphosphate | cytosol | - | k141_37_6 or k141_57_94 or k141_67_176 or k141_8_344 or k141_8_421 or k141_97_352 | -
Fatty-acid--CoA ligase | ATP + Coenzyme A + Vaccenic acid -> AMP + Diphosphate + Vaccenyl coenzyme A | cytosol | - | k141_67_176 or k141_8_421 or k141_97_352 | -
Linoleic acid:CoA ligase (AMP-forming) | ATP + Coenzyme A + Linoleic acid (all cis C18:2) n-6 -> AMP + Linoleic coenzyme A + Diphosphate | cytosol | 6.2.1.3 | k141_37_6 or k141_57_94 or k141_67_176 or k141_8_344 or k141_8_421 or k141_97_352 | -
Fatty-acid--CoA ligase (octanoate) | ATP + Coenzyme A + Octanoate (n-C8:0) -> AMP + Octanoyl-CoA (n-C8:0CoA) + Diphosphate | cytosol | 6.2.1.3 | k141_37_6 or k141_57_94 or k141_67_176 or k141_8_344 or k141_8_421 or k141_97_352 | -